AGORA2 Lachnospiraceae bacterium 6 1 63FAA: Plant polysaccharide degradation
Organism: Lachnospiraceae bacterium 6 1 63FAA
5 reactions and 4 genes.
Reactions are grouped by the subsystem they have in other AGORA2 strains.

1. a-galactosidase (stachyose) (STYSGH), EC 3.2.1.22
   H2O + Stachyose <-> D-Galactose + Raffinose  (cytoplasm)
   Genes: HMPREF0992_RS08770

2. Raffinose galactohydrolase (RAFGH), EC 3.2.1.22
   H2O + Raffinose -> D-Galactose + Sucrose  (cytoplasm)
   Genes: HMPREF0992_RS08770

3. sucrose hydrolyzing enzyme (SUCR), EC 3.2.1.26
   H2O + Sucrose -> D-Fructose + D-glucose  (cytoplasm)
   Genes: HMPREF0992_RS03285

4. raffinose hydrolyzing enzyme (RAFH), EC 3.2.1.26
   H2O + Raffinose -> D-Fructose + Melibiose  (cytoplasm)
   Genes: HMPREF0992_RS09040 or HMPREF0992_RS07545

5. a-galactosidase (melibiose) (GALS3), EC 3.2.1.22
   H2O + Melibiose -> D-Galactose + D-glucose  (cytoplasm)
   Genes: HMPREF0992_RS08770